Path2Models BMID000000142154: Reactions with no subsystem (part 2 of 3)
Organism: Chlamydia trachomatis L2b/Canada1
364 reactions and 152 genes.

reaction | equation | compartment | EC | gene rule | PMID
MNXR64075_i | H(+) + a cis,cis-delta11,23-3-oxo-C42:2-[acp] + NADPH <-> a cis,cis-delta11,23-3-hydroxyC42:2-[acp] + NADP(+) | intracellular | 1.1.1.100 | MetaCyc_GJU4_251_MONOMER | -
MNXR64058_i | H(+) + a cis,cis-delta5,17-3-oxo-C36:2-[acp] + NADPH <-> a cis,cis-delta5,17-3-hydroxyC36:2[acp] + NADP(+) | intracellular | 1.1.1.100 | MetaCyc_GJU4_251_MONOMER | -
MNXR64025_i | H(+) + a cis,cis-delta17,35-3-oxo-C54:2-[acp] + NADPH <-> a cis,cis-delta17,35-3-hydroxyC54:2-[acp] + NADP(+) | intracellular | 1.1.1.100 | MetaCyc_GJU4_251_MONOMER | -
MNXR64037_i | H(+) + a cis,cis-delta9,21-3-oxo-C40:2-[acp] + NADPH <-> a cis,cis-delta9,21-3-hydroxyC40:2-[acp] + NADP(+) | intracellular | 1.1.1.100 | MetaCyc_GJU4_251_MONOMER | -
MNXR64011_i | H(+) + a cis,cis-delta13,31-3-oxo-C50:2-[acp] + NADPH <-> a cis,cis-delta13,31-3-hydroxy C50:2-[acp] + NADP(+) | intracellular | 1.1.1.100 | MetaCyc_GJU4_251_MONOMER | -
MNXR64052_i | H(+) + a cis-delta7-3-oxo-C26:1-[acp] + NADPH <-> a cis-delta7-3-hydroxyC26:1-[acp] + NADP(+) | intracellular | 1.1.1.100 | MetaCyc_GJU4_251_MONOMER | -
MNXR64073_i | H(+) + a cis,cis-delta9,27-3-oxo-C46:2-[acp] + NADPH <-> a cis,cis-delta9,27-3-hydroxyC46:2-[acp] + NADP(+) | intracellular | 1.1.1.100 | MetaCyc_GJU4_251_MONOMER | -
MNXR64065_i | H(+) + a cis,cis-delta15,27-3-oxo-C46:2-[acp] + NADPH <-> a cis,cis-delta15,27-3-hydroxyC46:2-[acp] + NADP(+) | intracellular | 1.1.1.100 | MetaCyc_GJU4_251_MONOMER | -
MNXR64059_i | H(+) + a cis,cis-delta19,37-3-oxo-C56:2-[acp] + NADPH <-> a cis,cis-delta19,37-3-hydroxy-C56:2-[acp] + NADP(+) | intracellular | 1.1.1.100 | MetaCyc_GJU4_251_MONOMER | -
MNXR64051_i | H(+) + a cis-delta15-3-oxo-C34:1-[acp] + NADPH <-> a cis-delta15-3-hydroxyC34:1-[acp] + NADP(+) | intracellular | 1.1.1.100 | MetaCyc_GJU4_251_MONOMER | -
MNXR64039_i | H(+) + a cis-delta13-3-oxo-C32:1-[acp] + NADPH <-> a cis-delta13-3-hydroxyC32:1-[acp] + NADP(+) | intracellular | 1.1.1.100 | MetaCyc_GJU4_251_MONOMER | -
MNXR23888_i | H(+) + a 3-oxo-petroslinoyl-[acp] + NADPH <-> a (R)-3-hydroxypetroselinoyl-[acp] + NADP(+) | intracellular | 1.1.1.100 | MetaCyc_GJU4_251_MONOMER | -
MNXR23889_i | a petrosel-2-enoyl-[acp] + H2O <-> a (R)-3-hydroxypetroselinoyl-[acp] | intracellular | 4.2.1.- | - | -
MNXR21506_i | H(+) + a 3-oxo-glutaryl-[acp] methyl ester + NADPH <-> a 3R-hydroxyglutaryl-[acp] methyl ester + NADP(+) | intracellular | 1.1.1.100 | - | -
MNXR21507_i | a 3R-hydroxyglutaryl-[acp] methyl ester <-> an enoylglutaryl-[acp] methyl ester + H2O | intracellular | 4.2.1.59 | - | -
MNXR23882_i | H(+) + NADPH + a 3-oxo-palmitoyl-[acp] <-> an (R)-3-hydroxypalmitoyl-[acp] + NADP(+) | intracellular | 1.1.1.100 | MetaCyc_GJU4_251_MONOMER or MetaCyc_GJU4_863_MONOMER | -
MNXR20008_i | H2O + a trans hexadecenoyl-[acp] <-> an (R)-3-hydroxypalmitoyl-[acp] | intracellular | 4.2.1.59 | MetaCyc_GJU4_863_MONOMER | -
MNXR23866_i | H(+) + NADPH + a trans hex-2-enoyl-[acp] <-> NADP(+) + a hexanoyl-[acp] | intracellular | 1.3.1.39 | MetaCyc_GJU4_863_MONOMER | -
MNXR63793_i | H(+) + a hexanoyl-[acp] + malonyl-CoA <-> CoA + CO(2) + a 3-oxo-octanoyl-[acp] | intracellular | 2.3.1.41 | MetaCyc_GJU4_863_MONOMER | -
MNXR23868_i | H(+) + NADPH + a 3-oxo-octanoyl-[acp] <-> a (R)-3-hydroxyoctanoyl-[acp] + NADP(+) | intracellular | 1.1.1.100 | MetaCyc_GJU4_251_MONOMER or MetaCyc_GJU4_863_MONOMER | -
MNXR20007_i | H2O + a trans oct-2-enoyl-[acp] <-> a (R)-3-hydroxyoctanoyl-[acp] | intracellular | 4.2.1.59 | MetaCyc_GJU4_863_MONOMER | -
MNXR23876_i | H(+) + NADPH + a trans dodec-2-enoyl-[acp] <-> NADP(+) + a dodecanoyl-[acp] | intracellular | 1.3.1.39 | - | -
MNXR63796_i | H(+) + a dodecanoyl-[acp] + malonyl-CoA <-> CoA + CO(2) + a 3-oxo-myristoyl-[acp] | intracellular | 2.3.1.41 | MetaCyc_GJU4_863_MONOMER | -
MNXR63792_i | H(+) + a butyryl-[acp] + malonyl-CoA <-> CoA + CO(2) + a 3-oxo-hexanoyl-[acp] | intracellular | 2.3.1.41 | MetaCyc_GJU4_863_MONOMER | -
MNXR23864_i | H(+) + NADPH + a 3-oxo-hexanoyl-[acp] <-> an (R)-3-hydroxyhexanoyl-[acp] + NADP(+) | intracellular | 1.1.1.100 | MetaCyc_GJU4_251_MONOMER or MetaCyc_GJU4_863_MONOMER | -
MNXR23865_i | H2O + a trans hex-2-enoyl-[acp] <-> an (R)-3-hydroxyhexanoyl-[acp] | intracellular | 4.2.1.59 | - | -
MNXR62742_i | H(+) + NADPH + a 3-oxo-docosapentaenoyl [acp] <-> NADP(+) + 3R-hydroxy-docosapentaenoyl [acp] | intracellular | 1.1.1.100 | MetaCyc_GJU4_251_MONOMER or MetaCyc_GJU4_863_MONOMER | -
MNXR23883_i | H(+) + NADPH + a trans hexadecenoyl-[acp] <-> a palmitoyl-[acp] + NADP(+) | intracellular | 1.3.1.39 | - | -
RXN3O-1803 | a palmitoyl-[acp] + a malonyl-[acp] <-> a 3-oxo-stearoyl-[acp] + CO(2) + holo-[acyl-carrier protein] | intracellular | - | - | -
MNXR36778_i | a 3-oxo-cis-vaccenoyl-[acp] + CO(2) + holo-[acyl-carrier protein] <-> a palmitoleoyl-[acp] + a malonyl-[acp] | intracellular | 2.3.1.179 | - | -
MNXR24531_i | CoA + CO(2) + a 3-oxo-behenoyl-[acp] <-> icosanoyl-CoA(4-) + a malonyl-[acp] | intracellular | 2.3.1.41 | MetaCyc_GJU4_253_MONOMER or MetaCyc_GJU4_819_MONOMER | -
MNXR37885_i | CO(2) + a 3-oxo-palmitoyl-[acp] + holo-[acyl-carrier protein] <-> a myristoyl-[acp] + a malonyl-[acp] | intracellular | 2.3.1.41 | - | -
MNXR23880_i | H(+) + NADPH + a trans tetradec-2-enoyl-[acp] <-> NADP(+) + a myristoyl-[acp] | intracellular | 1.3.1.39 | - | -
MNXR63797_i | H(+) + a myristoyl-[acp] + malonyl-CoA <-> CoA + CO(2) + a 3-oxo-palmitoyl-[acp] | intracellular | 2.3.1.41 | MetaCyc_GJU4_863_MONOMER | -
MNXR63794_i | H(+) + an octanoyl-[acp] + malonyl-CoA <-> CoA + CO(2) + a 3-oxo-decanoyl-[acp] | intracellular | 2.3.1.41 | MetaCyc_GJU4_863_MONOMER | -
MNXR23871_i | H(+) + NADPH + a 3-oxo-decanoyl-[acp] <-> NADP(+) + an (R)-3-hydroxydecanoyl-[acp] | intracellular | 1.1.1.100 | MetaCyc_GJU4_251_MONOMER or MetaCyc_GJU4_863_MONOMER | -
MNXR20342_i | H2O + a trans-Δ2-decenoyl-[acp] <-> an (R)-3-hydroxydecanoyl-[acp] | intracellular | 4.2.1.59 | MetaCyc_GJU4_863_MONOMER | -
MNXR23861_i | H(+) + NADPH + an acetoacetyl-[acp] <-> NADP(+) + a (R)-3-hydroxybutanoyl-[acp] | intracellular | 1.1.1.100 | MetaCyc_GJU4_251_MONOMER or MetaCyc_GJU4_863_MONOMER | -
MNXR20006_i | H2O + a crotonyl-[acp] <-> a (R)-3-hydroxybutanoyl-[acp] | intracellular | 4.2.1.59 | - | -
MNXR23862_i | H(+) + NADPH + a crotonyl-[acp] <-> NADP(+) + a butyryl-[acp] | intracellular | 1.3.1.39 | MetaCyc_GJU4_863_MONOMER | -
MNXR37880_i | CO(2) + a 3-oxo-hexanoyl-[acp] + holo-[acyl-carrier protein] <-> a butyryl-[acp] + a malonyl-[acp] | intracellular | 2.3.1.41 | - | -
MNXR23948_i | H(+) + NADH(2-) + a crotonyl-[acp] <-> a butyryl-[acp] + NAD(+) | intracellular | 1.3.1.9 | - | -
Dihydrolipoamide:NAD+ oxidoreductase | H(+) + NADH(2-) + lipoamide <-> (R)-dihydrolipoamide + NAD(+) | intracellular | 1.8.1.4 | MetaCyc_GJU4_588_MONOMER | -
MNXR20330_i | H(+) + NADH(2-) + a trans-2-enoyl-[acyl-carrier protein] <-> a 2,3,4-saturated fatty acyl-[acp] + NAD(+) | intracellular | 1.3.1.9 | - | -
MNXR23954_i | H(+) + NADH(2-) + a trans hexadecenoyl-[acp] <-> a palmitoyl-[acp] + NAD(+) | intracellular | 1.3.1.9 | - | -
MNXR37887_i | H2O + a palmitoyl-[acp] <-> H(+) + palmitate + holo-[acyl-carrier protein] | intracellular | 3.1.2.14 | - | -
MNXR63989_i | an octanoyl-[acp] + lipoylprotein <-> a [lipoyl-carrier protein] N6-octanoyl-L-lysine + holo-[acyl-carrier protein] | intracellular | 2.3.1.181 | - | -
MNXR63877_i | ATP + octanoate + lipoylprotein <-> diphosphate(3-) + AMP + a [lipoyl-carrier protein] N6-octanoyl-L-lysine | intracellular | - | - | -
MNXR63990_i | 2 5'-deoxyadenosine + 2 L-methionine zwitterion + a [lipoyl-carrier protein] N6-lipoyl-L-lysine <-> 2 S-adenosyl-L-methionine + a [lipoyl-carrier protein] N6-octanoyl-L-lysine + 2 hydrogen sulfide | intracellular | 2.8.1.8 | MetaCyc_GJU4_589_MONOMER | -
MNXR710_i | H(+) + S-adenosyl-L-homocysteine + menaquinol-8 <-> S-adenosyl-L-methionine + 2-demethylmenaquinol-8 | intracellular | 2.1.1.163 | MetaCyc_GJU4_454_MONOMER | -
S-adenosyl-L-methionine:tRNA 5-methylaminomethyl-2-thiouridine methyltransferase | H(+) + S-adenosyl-L-homocysteine + tRNA containing 5-methylaminomethyl-2-thiouridylate <-> S-adenosyl-L-methionine + a tRNA containing 5-aminomethyl-2-thiouridine | intracellular | 2.1.1.61 | MetaCyc_GJU4_301_MONOMER | -
MNXR62389_i | S-adenosyl-L-homocysteine + malonyl-CoA methyl ester <-> S-adenosyl-L-methionine + malonyl-CoA | intracellular | 2.1.1.197 | - | -
MNXR24845_i | S-adenosyl-L-homocysteine + N7-methylguanine46 in tRNA <-> guanine46 in tRNA + S-adenosyl-L-methionine | intracellular | 2.1.1.33 | MetaCyc_GJU4_882_MONOMER | -
MNXR57541_i | H(+) + S-adenosyl-L-homocysteine + N1-methylguanine9 in tRNA <-> guanine9 in tRNA + S-adenosyl-L-methionine | intracellular | 2.1.1.221 | MetaCyc_GJU4_28_MONOMER | -
MNXR57540_i | H(+) + S-adenosyl-L-homocysteine + N1-methylguanine37 in tRNA <-> guanine37 in tRNA + S-adenosyl-L-methionine | intracellular | 2.1.1.228 | MetaCyc_GJU4_28_MONOMER | -
MNXR1632_i | H(+) + S-adenosyl-L-homocysteine + ubiquinol-8 <-> S-adenosyl-L-methionine + 3-demethylubiquinol-8 | intracellular | 2.1.1.64 | - | -
MNXR63932_i | H(+) + a 1,2-diacylglycerol-3-phosphate + CTP(3-) <-> diphosphate(3-) + a CDP-2,3,4-saturated-diacylglycerol | intracellular | 2.7.7.41 | MetaCyc_GJU4_478_MONOMER | -
MNXR63196_i | 2 H(+) + diphosphate(3-) + AMP + a [tRNAIle2]-2-lysidine34 <-> a [tRNAIle2]-cytidine34 + ATP + L-lysinium(1+) | intracellular | 6.3.4.19 | MetaCyc_GJU4_895_MONOMER | -
MNXR63715_i | 4-hydroxybenzoate + all-trans-Heptaprenyl diphosphate <-> diphosphate(3-) + 3-heptaprenyl-4-hydroxybenzoate | intracellular | 2.5.1.39 | MetaCyc_GJU4_230_MONOMER | -
MNXR56197_i | H(+) + diphosphate(3-) + 3-decaprenyl-4-hydroxybenzoate <-> 4-hydroxybenzoate + all-trans-decaprenyl diphosphate | intracellular | 2.5.1.39 | MetaCyc_GJU4_230_MONOMER | -
MNXR21421_i | 4-hydroxybenzoate + a polyisoprenyl diphosphate <-> diphosphate(3-) + a 4-hydroxy-3-polyprenylbenzoate | intracellular | 2.5.1.39 | MetaCyc_GJU4_230_MONOMER | -
diphosphate phosphohydrolase | H(+) + 2 phosphate <-> diphosphate(3-) + H2O | intracellular | 3.6.1.1 | MetaCyc_GJU4_821_MONOMER | -
MNXR63935_i | Dimethylallyl diphosphate + polynucleotide <-> diphosphate(3-) + a tRNA containing N6-dimethylallyladenosine | intracellular | 2.5.1.75 | MetaCyc_GJU4_815_MONOMER | -
MNXR62071_i | ATP + messenger RNA <-> diphosphate(3-) + messenger RNA | intracellular | 2.7.7.19 | MetaCyc_GJU4_432_MONOMER or MetaCyc_GJU4_744_MONOMER | -
Deoxynucleoside triphosphate:DNA deoxynucleotidyltransferase | 2'-deoxyribonucleoside triphosphate + DNA <-> diphosphate(3-) + DNA | intracellular | 2.7.7.31, 2.7.7.49, 2.7.7.7 | MetaCyc_GJU4_79_MONOMER or MetaCyc_GJU4_275_MONOMER or MetaCyc_GJU4_523_MONOMER or MetaCyc_GJU4_567_MONOMER or MetaCyc_GJU4_576_MONOMER | -
MNXR61655_i | H2O + a RNA-DNA hybrid <-> DNA + a nucleoside monophosphate | intracellular | 3.1.26.4 | MetaCyc_GJU4_30_MONOMER | -
MNXR37944_i | a tRNA precursor with a 5' extension and a long 3' trailer <-> a tRNA precursor with a 5' extension + a nucleoside monophosphate | intracellular | 3.1.13.1 | MetaCyc_GJU4_419_MONOMER | -
MNXR37999_i | ribonucleoside diphosphate + a tRNA precursor with a 5' extension <-> a tRNA precursor with a 5' extension and a short 3' extension + phosphate | intracellular | 2.7.7.56 | MetaCyc_GJU4_897_MONOMER | -
MNXR37998_i | a tRNA precursor with a 5' extension and a long 3' trailer <-> a tRNA precursor with a 5' extension and a short 3' extension + a nucleoside monophosphate | intracellular | 3.1.13.1 | MetaCyc_GJU4_366_MONOMER or MetaCyc_GJU4_419_MONOMER | -
MNXR38001_i | a tRNA precursor with a 5' extension and a short 3' extension <-> a tRNA precursor with a 5' extension + a nucleoside monophosphate | intracellular | 3.1.13.5 | - | -
MNXR24308_i | a tRNA precursor with a 5' extension <-> a single-stranded RNA + an uncharged tRNA | intracellular | 3.1.26.5 | MetaCyc_GJU4_366_MONOMER | -
MNXR19663_i | RNase III mRNA processing substrate <-> RNase III processing product mRNA + 2 a single-stranded RNA | intracellular | 3.1.26.3 | MetaCyc_GJU4_311_MONOMER or MetaCyc_GJU4_366_MONOMER | -
MNXR24321_i | RNase E mRNA processing substrate <-> RNase E processing product mRNA + a single-stranded RNA | intracellular | 3.1.26.12 | MetaCyc_GJU4_366_MONOMER or MetaCyc_GJU4_859_MONOMER | -
MNXR19661_i | RNase E degradation substrate mRNA <-> a single-stranded RNA | intracellular | 3.1.26.12 | MetaCyc_GJU4_366_MONOMER or MetaCyc_GJU4_859_MONOMER | -
MNXR24322_i | 5S rRNA + 2 a single-stranded RNA <-> 9S rRNA | intracellular | 3.1.26.12 | MetaCyc_GJU4_366_MONOMER or MetaCyc_GJU4_859_MONOMER | -
MNXR24323_i | RNase G degradation substrate mRNA <-> 2 a single-stranded RNA | intracellular | 3.1.26.12 | MetaCyc_GJU4_366_MONOMER or MetaCyc_GJU4_859_MONOMER | -
MNXR19665_i | a tRNA precursor with a 5' extension and a short 3' extension <-> a single-stranded RNA + a tRNA precursor with a short 3' extension | intracellular | 3.1.26.5 | MetaCyc_GJU4_366_MONOMER or MetaCyc_GJU4_833_MONOMER or MetaCyc_GJU4_834_MONOMER | -
MNXR38002_i | a tRNA precursor with a short 3' extension <-> an uncharged tRNA + a nucleoside monophosphate | intracellular | 3.1.13.5 | - | -
MNXR38000_i | ribonucleoside diphosphate + an uncharged tRNA <-> a tRNA precursor with a short 3' extension + phosphate | intracellular | 2.7.7.56 | MetaCyc_GJU4_897_MONOMER | -
MNXR38004_i | a nucleoside monophosphate <-> mutated tRNA | intracellular | 3.1.13.1 | MetaCyc_GJU4_419_MONOMER | -
MNXR36848_i | a nucleoside monophosphate <-> RNase II degradation substrate mRNA | intracellular | 3.1.13.1 | MetaCyc_GJU4_366_MONOMER or MetaCyc_GJU4_419_MONOMER | -
MNXR61637_i | H2O + single-stranded DNA <-> a single-stranded oligodeoxyribonucleotide + a nucleoside monophosphate | intracellular | 3.1.11.6 | MetaCyc_GJU4_347_MONOMER or MetaCyc_GJU4_348_MONOMER | -
5'-ribonucleotide phosphohydrolase | H2O + a nucleoside monophosphate <-> ribonucleoside + phosphate | intracellular | 3.1.3.31, 3.1.3.5 | MetaCyc_GJU4_229_MONOMER | -
MNXR24313_i | a polycistronic tRNA precursor <-> a tRNA precursor with a 5' extension and a short 3' extension + a polycistronic tRNA precursor | intracellular | 3.1.26.12 | MetaCyc_GJU4_366_MONOMER or MetaCyc_GJU4_859_MONOMER | -
MNXR24306_i | a polycistronic tRNA precursor <-> a polycistronic tRNA precursor + a tRNA precursor with a 5' extension and a long 3' trailer | intracellular | 3.1.26.12 | MetaCyc_GJU4_366_MONOMER or MetaCyc_GJU4_859_MONOMER | -
MNXR14612_i | diphosphate(3-) + RNA <-> RNA + ribonucleoside triphosphate | intracellular | 2.7.7.48, 2.7.7.6 | MetaCyc_GJU4_329_MONOMER or MetaCyc_GJU4_538_MONOMER | -
MNXR61660_i | RNA + H2O <-> a 3' phosphooligonucleotide + nucleoside 3'-phosphate | intracellular | 3.1.27.1, 3.1.27.5 | MetaCyc_GJU4_366_MONOMER | -
MNXR17217_i | RNA + ribonucleoside diphosphate <-> RNA + phosphate | intracellular | 2.7.7.56, 2.7.7.8 | MetaCyc_GJU4_897_MONOMER | -
ATP:nucleoside-diphosphate phosphotransferase | H(+) + ATP + ribonucleoside diphosphate <-> ribonucleoside triphosphate + ADP | intracellular | 2.7.4.6 | MetaCyc_GJU4_531_MONOMER | -
MNXR24114_i | H(+) + an apo glycine-cleavage complex H protein + lipoate + ATP <-> diphosphate(3-) + AMP + a [glycine-cleavage complex H protein] N6-lipoyl-L-lysine | intracellular | 2.7.7.63 | MetaCyc_GJU4_299_MONOMER or MetaCyc_GJU4_530_MONOMER | -
MNXR62758_i | AMP + a [glycine-cleavage complex H protein] N6-lipoyl-L-lysine <-> an apo glycine-cleavage complex H protein + lipoyl-AMP(1-) | intracellular | 2.7.7.63 | MetaCyc_GJU4_299_MONOMER or MetaCyc_GJU4_530_MONOMER | -
MNXR63595_i | AMP + a [lipoyl-carrier protein] N6-lipoyl-L-lysine <-> lipoyl-AMP(1-) + lipoylprotein | intracellular | 2.7.7.63 | MetaCyc_GJU4_299_MONOMER or MetaCyc_GJU4_530_MONOMER | -
MNXR62751_i | H2O + a [lipoyl-carrier protein] N6-lipoyl-L-lysine <-> lipoate + lipoylprotein | intracellular | 3.5.1.- | - | -
MNXR62752_i | a [lipoyl-carrier protein] N6-lipoyl-L-lysine + glycine cleavage system lipoyl carrier <-> a [glycine-cleavage complex H protein] N6-lipoyl-L-lysine + lipoylprotein | intracellular | 2.3.1.200 | - | -
MNXR24017_i | diphosphate(3-) + a carboxy-adenylated-[ThiS sulfur-carrier protein] <-> a ThiS sulfur-carrier protein + ATP | intracellular | 2.7.7.73 | - | -
MNXR24802_i | 2-iminoacetate + 1-deoxy-D-xylulose 5-phosphate(2-) + a thiocarboxy-adenylated-[ThiS-Protein] <-> a ThiS sulfur-carrier protein + 2 H2O + (R,Z)- 2-(2-carboxy-4-methylthiazol-5(2H)-ylidene)ethyl phosphate | intracellular | 2.8.1.10 | - | -
MNXR20176_i | a biotinylated [BCCP monomer] + diphosphate(3-) + AMP <-> a [biotin-carboxyl-carrier protein monomer] + ATP + biotin | intracellular | 6.3.4.15 | - | -
MNXR37883_i | CO(2) + a 3-oxo-dodecanoyl-[acp] + holo-[acyl-carrier protein] <-> a decanoyl-[acp] + a malonyl-[acp] | intracellular | 2.3.1.41 | - | -
MNXR23872_i | H(+) + NADPH + a trans-Δ2-decenoyl-[acp] <-> NADP(+) + a decanoyl-[acp] | intracellular | 1.3.1.39 | - | -
MNXR23951_i | H(+) + NADH(2-) + a trans-Δ2-decenoyl-[acp] <-> a decanoyl-[acp] + NAD(+) | intracellular | 1.3.1.9 | - | -
MNXR23953_i | H(+) + NADH(2-) + a trans tetradec-2-enoyl-[acp] <-> a myristoyl-[acp] + NAD(+) | intracellular | 1.3.1.9 | - | -
MNXR23952_i | H(+) + NADH(2-) + a trans dodec-2-enoyl-[acp] <-> a dodecanoyl-[acp] + NAD(+) | intracellular | 1.3.1.9 | - | -
MNXR23950_i | H(+) + NADH(2-) + a trans oct-2-enoyl-[acp] <-> an octanoyl-[acp] + NAD(+) | intracellular | 1.3.1.9 | - | -
MNXR23869_i | H(+) + NADPH + a trans oct-2-enoyl-[acp] <-> NADP(+) + an octanoyl-[acp] | intracellular | 1.3.1.39 | - | -
MNXR37882_i | CO(2) + a 3-oxo-decanoyl-[acp] + holo-[acyl-carrier protein] <-> an octanoyl-[acp] + a malonyl-[acp] | intracellular | 2.3.1.41 | - | -
MNXR37881_i | CO(2) + a 3-oxo-octanoyl-[acp] + holo-[acyl-carrier protein] <-> a malonyl-[acp] + a hexanoyl-[acp] | intracellular | 2.3.1.41 | - | -
MNXR23949_i | H(+) + NADH(2-) + a trans hex-2-enoyl-[acp] <-> a hexanoyl-[acp] + NAD(+) | intracellular | 1.3.1.9 | - | -
MNXR22917_i | H(+) + NADH(2-) + a [2-oxoglutarate dehydrogenase E2 protein] N6-lipoyl-L-lysine <-> a [2-oxoglutarate dehydrogenase E2 protein] N6-dihydrolipoyl-L-lysine + NAD(+) | intracellular | 1.8.1.4 | MetaCyc_GJU4_57_MONOMER or MetaCyc_GJU4_588_MONOMER | -
MNXR22918_i | H(+) + NADH(2-) + an [apo BCAA dehydrogenase E2 protein] N6-lipoyl-L-lysine <-> an [apo BCAA dehydrogenase E2 protein] N6-dihydrolipoyl-L-lysine + NAD(+) | intracellular | 1.8.1.4 | MetaCyc_GJU4_360_MONOMER or MetaCyc_GJU4_588_MONOMER | -
MNXR61473_i | H(+) + NADH(2-) + a [lipoyl-carrier protein] N6-lipoyl-L-lysine <-> a [lipoyl-carrier protein] N6-dihydrolipoyl-L-lysine + NAD(+) | intracellular | 1.8.1.4 | MetaCyc_GJU4_588_MONOMER | -
3-methyl-2-oxobutanoate:NAD+ oxidoreductase (CoA-mehtylpropanoylating) | CoA + 3-methyl-2-oxobutanoate + NAD(+) <-> NADH(2-) + CO(2) + isobutyryl-CoA | intracellular | 1.2.1.25 | MetaCyc_GJU4_360_MONOMER | -
MNXR22349_i | NADH(2-) + H2O <-> (6R)-6beta-hydroxy-1,4,5,6-tetrahydronicotinamide adenine dinucleotide | intracellular | - | - | -
MNXR22348_i | NADH(2-) + H2O <-> (6S)-6beta-hydroxy-1,4,5,6-tetrahydronicotinamide adenine dinucleotide | intracellular | - | - | -
MNXR19616_i | H(+) + NADPH + a 3-oxoacyl-[acp] <-> NADP(+) + a (3R)-3-hydroxyacyl-[acyl-carrier protein] | intracellular | 1.1.1.100 | MetaCyc_GJU4_251_MONOMER or MetaCyc_GJU4_863_MONOMER | -
MNXR19611_i | H2O + a trans-2-enoyl-[acyl-carrier protein] <-> a (3R)-3-hydroxyacyl-[acyl-carrier protein] | intracellular | 4.2.1.59 | MetaCyc_GJU4_863_MONOMER | -
RXN3O-5293 | a stearoyl-[acp] + NADP(+) <-> a trans-octadec-2-enoyl-[acp] + NADPH + H(+) | intracellular | - | - | -
superoxide:superoxide oxidoreductase | 2 H(+) + 2 superoxide <-> hydrogen peroxide + dioxygen | intracellular | 1.15.1.1 | MetaCyc_GJU4_308_MONOMER | -
RXN-13836 | a 7-hydroxy-long-chain acyl-[acp]: + a reduced flavodoxin + dioxygen <-> a 7,8-dihydroxy-long-chain acyl-[acp]: + an oxidized flavodoxin + H2O | intracellular | - | - | -
MNXR24365_i | H2O + dATP + an oxidized flavodoxin <-> ATP + a reduced flavodoxin | intracellular | - | - | -
MNXR63906_i | 4 H(+) + 2 H2O + 2 L-glutamine residue <-> 4 H(+) + 2 an ubiquinol + dioxygen | intracellular | 1.10.3.- | MetaCyc_GJU4_14_MONOMER or MetaCyc_GJU4_15_MONOMER | -
MNXR62587_i | 5 H(+) + 2 H2O + 2 L-glutamine residue <-> 5 H(+) + 2 an ubiquinol + dioxygen | intracellular | 1.10.3.10, 1.10.3.11 | MetaCyc_GJU4_14_MONOMER or MetaCyc_GJU4_15_MONOMER | -
MNXR64189_i | succinate(2-) + L-glutamine residue <-> an ubiquinol + fumarate(2-) | intracellular | 1.3.5.1 | MetaCyc_GJU4_622_MONOMER | -
MNXR52112_i | succinate(2-) + a menaquinone <-> a menaquinol + fumarate(2-) | intracellular | 1.3.5.4 | MetaCyc_GJU4_622_MONOMER | -
MNXR63934_i | protoporphyrinogen(2-) + 3 a menaquinone <-> 3 a menaquinol + Protoporphyrin | intracellular | 1.3.5.3 | - | -
MNXR64188_i | H(+) + CoA + succinate(2-) + GTP <-> GDP(2-) + phosphate + succinyl-CoA | intracellular | 6.2.1.4 | MetaCyc_GJU4_874_MONOMER or MetaCyc_GJU4_875_MONOMER | -
Itaconate:CoA ligase (GDP-forming) | H(+) + CoA + itaconate(2-) + GTP <-> itaconyl-CoA(5-) + GDP(2-) + phosphate | intracellular | 6.2.1.4 | MetaCyc_GJU4_874_MONOMER or MetaCyc_GJU4_875_MONOMER | -
MNXR63988_i | H2O + dGDP + an oxidized NrdH glutaredoxin-like protein <-> GDP(2-) + a reduced NrdH glutaredoxin-like protein | intracellular | 1.17.4.- | - | -
MNXR63987_i | H2O + dADP + an oxidized NrdH glutaredoxin-like protein <-> ADP + a reduced NrdH glutaredoxin-like protein | intracellular | 1.17.4.- | - | -
MNXR24226_i | H(+) + NH4(+) <-> NH4(+) | intracellular | - | - | -
MNXR62931_i | H(+) + 2-iminoacetate + H2O <-> NH4(+) + glyoxylate | intracellular | 1.4.3.19 | - | -
MNXR37222_i | 4 H(+) + H2O + 4 porphobilinogen(1-) <-> 4 H(+) + 4 NH4(+) + hydroxymethylbilane | intracellular | 2.5.1.61 | MetaCyc_GJU4_313_MONOMER | -
MNXR61613_i | pyruvate + 3'-phospho-L-histidine <-> a [protein]-L-histidine + phosphoenolpyruvate | intracellular | 2.7.3.9 | MetaCyc_GJU4_355_MONOMER | -